One subsystem of AGORA2 Escherichia coli MP021552 11, a genome-scale metabolic model of Escherichia coli MP021552 11, version 2.01: 26 reactions and 40 genes.

1. aconitase (half-reaction A, Citrate hydro-lyase), EC 4.2.1.3
   Citrate <=> cis-Aconitate + H2O  (cytosol)
   Genes: ECMP02155211_RS02800 or (ECMP02155211_RS09340 and ECMP02155211_RS09340)

2. aconitase (half-reaction B, Isocitrate hydro-lyase), EC 4.2.1.3
   cis-Aconitate + H2O <=> Isocitrate  (cytosol)
   Genes: ECMP02155211_RS02800 or (ECMP02155211_RS09340 and ECMP02155211_RS09340)

3. isocitrate dehydrogenase NAD irreversible
   Isocitrate + NAD+ => 2-Oxoglutarate + CO2 + NADH  (cytosol)

4. 2-oxoglutarate dehydrogenase, EC 1.2.4.2
   2-Oxoglutarate + H+ + Thiamine diphosphate => 3-Carboxy-1-hydroxypropyl-ThPP + CO2  (cytosol)
   Genes: 1116134.3.1110_11.peg or 1116134.3.1111_12.peg or 1116134.3.537_13.peg

5. 3-Carboxy-1-hydroxypropyl-ThPP:lipoamide, EC 1.2.4.2
   3-Carboxy-1-hydroxypropyl-ThPP + lipoamide <=> S-Succinyldihydrolipoamide + Thiamine diphosphate  (cytosol)
   Genes: 1116134.3.1110_11.peg or 1116134.3.1111_12.peg or 1116134.3.537_13.peg

6. Isocitrate Dehydrogenase (NADP), EC 1.1.1.42
   Isocitrate + NADP+ => 2-Oxoglutarate + CO2 + NADPH  (cytosol)
   Genes: 1116134.3.1671_7.peg or 1116134.3.363_7.peg

7. Isocitrate lyase, EC 4.1.3.1
   Isocitrate => glyoxylate + Succinate  (cytosol)
   Genes: 1116134.3.4617_41.peg

8. succinate dehydrogenase
   FAD + Succinate => FADH2 + Fumarate  (cytosol)

9. fumarate reductase, EC 1.3.99.1
   Fumarate + Menaquinol 8 => Menaquinone 8 + Succinate  (cytosol)
   Genes: 1116134.3.1108_23.peg or 1116134.3.4778_26.peg or 1116134.3.4779_24.peg

10. Malate dehydrogenase (menaquinone 8 as acceptor), EC 1.1.5.4
   L-malate + Menaquinone 8 => Menaquinol 8 + Oxaloacetate  (cytosol)
   Genes: 1116134.3.2871_40.peg

11. Malate Dehydrogenase, EC 1.1.1.299, 1.1.1.37
   L-malate + NAD+ <=> H+ + NADH + Oxaloacetate  (cytosol)
   Genes: 1116134.3.3892_38.peg

12. ITP oxaloacetate carboxy lyase adding ITP phosphoenolpyruvate forming, irreversible
   ITP(3-) + Oxaloacetate => CO2 + IDP(3-) + Phosphoenolpyruvate  (cytosol)
   Genes: ECMP02155211_RS21930 or WP_000050158.1

13. Oxaloacetate synthase, reversible, EC 2.3.3.1, 2.3.3.3, 4.1.3.7
   Citrate + CoA + H+ <=> Acetyl-CoA + H2O + Oxaloacetate  (cytosol)
   Genes: 1116134.3.1103.peg

14. phosphoenolpyruvate carboxykinase, EC 4.1.1.49
   ATP + Oxaloacetate => ADP + CO2 + Phosphoenolpyruvate  (cytosol)
   Genes: ECMP02155211_RS20645

15. succinate dehydrogenase (irreversible) (menaquinone8)
   Menaquinone 8 + Succinate => Fumarate + Menaquinol 8  (cytosol)
   Genes: 1116134.3.1105_29.peg or 1116134.3.1106_33.peg

16. fumarate reductase, EC 1.3.99.1
   2-Demethylmenaquinol 8 + Fumarate => 2-Demethylmenaquinone 8 + Succinate  (cytosol)
   Genes: 1116134.3.1108_23.peg or 1116134.3.4778_26.peg or 1116134.3.4779_24.peg

17. succinate dehydrogenase (irreversible), EC 1.3.5.2
   Ubiquinone-8 + Succinate => Fumarate + Ubiquinol-8  (cytosol)
   Genes: 1116134.3.1105_29.peg or 1116134.3.1106_33.peg

18. fumarate reductase, EC 1.3.99.1
   Fumarate + Ubiquinol-8 => Ubiquinone-8 + Succinate  (cytosol)

19. succinyl-CoA synthetase (ADP-forming), EC 6.2.1.5
   ATP + CoA + Succinate <=> ADP + phosphate + Succinyl-CoA  (cytosol)
   Genes: 1116134.3.1112_21.peg or 1116134.3.1113_20.peg

20. succinyl-CoA:enzyme N6-(dihydrolipoyl)lysine S-succinyltransferase, irreversible
   dihydrolipoamide + Succinyl-CoA => S-Succinyldihydrolipoamide + CoA  (cytosol)
   Genes: 1116134.3.1110_11.peg or 1116134.3.1111_12.peg or 1116134.3.537_13.peg

21. Fumarase, EC 4.2.1.2
   Fumarate + H2O <=> L-malate  (cytosol)
   Genes: 1116134.3.2205_36.peg or 1116134.3.2206_34.peg or 1116134.3.4746_34.peg or 1116134.3.4764_36.peg

22. (S)-Malate:FAD oxidoreductase, irreversible
   FAD + L-malate => FADH2 + Oxaloacetate  (cytosol)
   Genes: ECMP02155211_RS14765 or WP_000758073.1

23. Malate dehydrogenase (ubiquinone 8 as acceptor), EC 1.1.5.4
   L-malate + Ubiquinone-8 => Oxaloacetate + Ubiquinol-8  (cytosol)
   Genes: 1116134.3.2871_40.peg

24. malic enzyme (NAD), EC 1.1.1.38
   L-malate + NAD+ => CO2 + NADH + Pyruvate  (cytosol)
   Genes: WP_000433464.1 or ECMP02155211_RS10250

25. Citrate Lyase, EC 4.1.3.6
   Citrate => Acetate + Oxaloacetate  (cytosol)
   Genes: ECMP02155211_RS05070 or ECMP02155211_RS05065 or ECMP02155211_RS05075

26. succinate dehyrdogenase, EC 1.3.99.1
   FADH2 + Ubiquinone-8 <=> FAD + Ubiquinol-8  (cytosol)
   Genes: ((ECMP02155211_RS05575 or ECMP02155211_RS24390) and (ECMP02155211_RS24395 or ECMP02155211_RS05570 or WP_000775540.1 or ECMP02155211_RS24670)) or ECMP02155211_RS05560 or ECMP02155211_RS05565

Subsystem: Citric acid cycle